Pathway: Biosynthesis of nucleotide sugars - Pendulispora albinea
KEGG pathway palj01250
Organism: Pendulispora albinea (Prokaryotes > Bacteria > Myxococcota > Pendulispora)
Genes are placed on KEGG's reference pathway by orthology. The organism may not use every step.
Only part of this genome's gene assignments is listed here.
Class: Pathway map

UDP-MurNAc biosynthesis, Fru-6P => UDP-MurNAc (module M00995, complete in this genome)
(1) D-Fructose 6-phosphate => D-Glucosamine 6-phosphate. Reaction R00768.
(2) D-Glucosamine 6-phosphate => alpha-D-Glucosamine 1-phosphate. alpha-D-Glucosamine 1-phosphate <=> D-Glucosamine 6-phosphate (R02060, EC 5.4.2.10). Catalysed by phosphoglucosamine mutase: glmM (LZC94_07070).
(3) alpha-D-Glucosamine 1-phosphate => N-Acetyl-alpha-D-glucosamine 1-phosphate. Acetyl-CoA + alpha-D-Glucosamine 1-phosphate <=> CoA + N-Acetyl-alpha-D-glucosamine 1-phosphate (R05332, EC 2.3.1.157). Catalysed by bifunctional UDP-N-acetylglucosamine pyrophosphorylase / glucosamine-1-phosphate N-acetyltransferase: glmU (LZC94_38050).
(4) N-Acetyl-alpha-D-glucosamine 1-phosphate => UDP-N-acetyl-alpha-D-glucosamine. UTP + N-Acetyl-alpha-D-glucosamine 1-phosphate <=> Diphosphate + UDP-N-acetyl-alpha-D-glucosamine (R00416, EC 2.7.7.23). Catalysed by bifunctional UDP-N-acetylglucosamine pyrophosphorylase / glucosamine-1-phosphate N-acetyltransferase: glmU.
(5) UDP-N-acetyl-alpha-D-glucosamine => UDP-N-acetyl-3-(1-carboxyvinyl)-D-glucosamine. Phosphoenolpyruvate + UDP-N-acetyl-alpha-D-glucosamine <=> UDP-N-acetyl-3-(1-carboxyvinyl)-D-glucosamine + Orthophosphate (R00660, EC 2.5.1.7). Catalysed by UDP-N-acetylglucosamine 1-carboxyvinyltransferase: murA (LZC94_38040).
(6) UDP-N-acetyl-3-(1-carboxyvinyl)-D-glucosamine => UDP-N-acetylmuramate. Reaction R03191 or R03192.

UDP-Gal biosynthesis, Gal => UDP-Gal (module M00554, complete in this genome)
(1) alpha-D-Galactose => alpha-D-Galactose 1-phosphate. ATP + alpha-D-Galactose <=> ADP + alpha-D-Galactose 1-phosphate (R01092, EC 2.7.1.6). Catalysed by galactokinase: galK (LZC94_17385).
(2) alpha-D-Galactose 1-phosphate => UDP-alpha-D-galactose. UDP-glucose + alpha-D-Galactose 1-phosphate <=> D-Glucose 1-phosphate + UDP-alpha-D-galactose (R00955, EC 2.7.7.12). Catalysed by UDPglucose--hexose-1-phosphate uridylyltransferase: galT (LZC94_17390).

UDP-GalNAcA biosynthesis, UDP-GlcNAc => UDP-GalNAcA (module M01036, partly present)
(1) UDP-N-acetyl-alpha-D-glucosamine => UDP-N-acetyl-2-amino-2-deoxy-D-glucuronate. Reaction R00421.
(2) UDP-N-acetyl-2-amino-2-deoxy-D-glucuronate <=> UDP-N-acetyl-D-galactosaminuronic acid (R08706, EC 5.1.3.45). Catalysed by UDP-N-acetylglucosamine/UDP-N-acetyl-alpha-D-glucosaminouronate 4-epimerase: LZC94_05570.
(3) From the substrate of step 1: UDP-N-acetyl-alpha-D-glucosamine <=> UDP-N-acetyl-D-galactosamine (R00418, EC 5.1.3.7). Catalysed by UDP-N-acetylglucosamine/UDP-N-acetyl-alpha-D-glucosaminouronate 4-epimerase: LZC94_05570.
(4) UDP-N-acetyl-D-galactosamine => UDP-N-acetyl-D-galactosaminuronic acid. Reaction R06894.

Further reactions
* dTDP-glucose => dTDP-4-oxo-6-deoxy-D-glucose. dTDP-glucose <=> dTDP-4-oxo-6-deoxy-D-glucose + H2O (R06513, EC 4.2.1.46). Catalysed by dTDP-glucose 4,6-dehydratase: rfbB (LZC94_41970).
* GDP-mannose => GDP-4-dehydro-6-deoxy-D-mannose. GDP-mannose <=> GDP-4-dehydro-6-deoxy-D-mannose + H2O (R00888, EC 4.2.1.47). Catalysed by GDPmannose 4,6-dehydratase: gmd (LZC94_28020).
* alpha-D-Glucose => alpha-D-Glucose 6-phosphate. ATP + alpha-D-Glucose <=> ADP + alpha-D-Glucose 6-phosphate (R01786, EC 2.7.1.2). Catalysed by glucokinase: glk (LZC94_23435).
* UDP-glucose <=> UDP-alpha-D-galactose (R00291, EC 5.1.3.2). Catalysed by UDP-glucose 4-epimerase: LZC94_16830.
* D-Glucose 1-phosphate => ADP-glucose. ATP + D-Glucose 1-phosphate <=> Diphosphate + ADP-glucose (R00948, EC 2.7.7.27). Catalysed by glucose-1-phosphate adenylyltransferase: glgC (LZC94_38200).
* dTDP-6-deoxy-beta-L-talose <=> dTDP-L-rhamnose (R10279, EC 5.1.3.25). Catalysed by dTDP-L-rhamnose 4-epimerase: LZC94_43150.
* alpha-D-Glucose 6-phosphate <=> D-Fructose 6-phosphate (R13199, EC 5.3.1.9). Catalysed by glucose-6-phosphate isomerase: pgi (LZC94_40160).
* D-Fructose => D-Fructose 6-phosphate. ATP + D-Fructose <=> ADP + D-Fructose 6-phosphate (R00760, EC 2.7.1.4). Catalysed by fructokinase: LZC94_22110.

Modules complete in this genome
* UDP-Glc biosynthesis, Glc => UDP-Glc (M00549)
* UDP-Gal biosynthesis, Gal => UDP-Gal (M00554)
* UDP-GlcNAc biosynthesis, prokaryotes, Fru-6P => UDP-GlcNAc (M00909)
* UDP-MurNAc biosynthesis, Fru-6P => UDP-MurNAc (M00995)
* GDP-D-Rha biosynthesis, GDP-Man => GDP-D-Rha (M01018)
